Zea_mays_SEED_model (dengxiao01/model_contorl): (aminomethyl)phosphonate degradation
Organism: Zea mays
5 reactions and 15 genes.
The model file names no subsystems; reactions are grouped by the subsystem or pathway that their identifiers have in BiGG, VMH, KEGG or MetaCyc, so a group may be only a fragment of its pathway.

1. diphosphate phosphohydrolase (rxn00001_c0), EC 3.6.1.1
   H2O + PPi <-> 2 Phosphate + H+  (cytosol_0)
   Genes: (GRMZM2G015418_T01 or LOC100216827 [GRMZM2G137930_T02] or LOC100272302 [GRMZM2G026470_T01] or LOC100383920 [GRMZM2G046587_T02] or LOC100272927 [GRMZM6G300210_T01]) or (LOC100280334 [GRMZM2G170927_T01] or LOC542328 [GRMZM2G069095_T01] or LOC100286099 [GRMZM2G041065_T01] or LOC103635138 [GRMZM2G035542_T01] or LOC100382506 [GRMZM2G014240_T01] or LOC101027208 [GRMZM2G148200_T01] or GRMZM2G363503_T01 or LOC103654862 [GRMZM2G104419_T01] or LOC103650470 [GRMZM2G075900_T01] or LOC100126542 [GRMZM2G069410_T01])

2. diphosphate phosphohydrolase d0 (rxn00001_d0), EC 3.6.1.1
   H2O + PPi <-> 2 Phosphate + H+  (stroma_0)
   Genes: GRMZM2G015418_T01 or LOC100216827 [GRMZM2G137930_T02] or LOC100272302 [GRMZM2G026470_T01] or LOC100383920 [GRMZM2G046587_T02] or LOC100272927 [GRMZM6G300210_T01]

3. diphosphate phosphohydrolase g0 (rxn00001_g0), EC 3.6.1.1
   H2O + PPi <-> 2 Phosphate + H+  (Golgi_0)
   Genes: LOC100280334 [GRMZM2G170927_T01] or LOC542328 [GRMZM2G069095_T01] or LOC100286099 [GRMZM2G041065_T01] or LOC103635138 [GRMZM2G035542_T01] or LOC100382506 [GRMZM2G014240_T01] or LOC101027208 [GRMZM2G148200_T01] or GRMZM2G363503_T01 or LOC103654862 [GRMZM2G104419_T01] or LOC103650470 [GRMZM2G075900_T01] or LOC100126542 [GRMZM2G069410_T01]

4. diphosphate phosphohydrolase v0 (rxn00001_v0), EC 3.6.1.1
   H2O + PPi <-> 2 Phosphate + H+  (vacuole_0)
   Genes: LOC100280334 [GRMZM2G170927_T01] or LOC542328 [GRMZM2G069095_T01] or LOC100286099 [GRMZM2G041065_T01] or LOC103635138 [GRMZM2G035542_T01] or LOC100382506 [GRMZM2G014240_T01] or LOC101027208 [GRMZM2G148200_T01] or GRMZM2G363503_T01 or LOC103654862 [GRMZM2G104419_T01] or LOC103650470 [GRMZM2G075900_T01] or LOC100126542 [GRMZM2G069410_T01]

5. diphosphate phosphohydrolase w0 (rxn00001_w0), EC 3.6.1.1
   H2O + PPi <-> 2 Phosphate + H+  (cell_Wall_0)
   Genes: LOC100280334 [GRMZM2G170927_T01] or LOC542328 [GRMZM2G069095_T01] or LOC100286099 [GRMZM2G041065_T01] or LOC103635138 [GRMZM2G035542_T01] or LOC100382506 [GRMZM2G014240_T01] or LOC101027208 [GRMZM2G148200_T01] or GRMZM2G363503_T01 or LOC103654862 [GRMZM2G104419_T01] or LOC103650470 [GRMZM2G075900_T01] or LOC100126542 [GRMZM2G069410_T01]

Genes: GRMZM2G015418_T01, LOC100216827, LOC100272302, LOC100383920, LOC100272927, LOC100280334, LOC542328, LOC100286099, LOC103635138, LOC100382506, LOC101027208, GRMZM2G363503_T01, LOC103654862, LOC103650470, LOC100126542